Glutathione metabolism in Streptococcus pneumoniae 459 5
Subsystem of AGORA2 Streptococcus pneumoniae 459 5, a genome-scale metabolic model of Streptococcus pneumoniae 459 5, version 2.01. It holds 5 reactions and 3 genes.

- L-cysteinylglycine + H2O -> L-cysteine + Glycine in the cytosol. Alanyl Aminopeptidase (Cys-Gly) (EC 3.4.11.1, 3.4.11.2, 3.4.11.23, 3.4.13.-, 3.4.13.18), encoded by CGSSP4595_RS08020 or CGSSP4595_RS04025.
- ATP + L-cysteine + L-glutamate -> ADP + gamma-L-Glutamyl-L-cysteine + H+ + phosphate in the cytosol. Gamma-Glutamylcysteine Synthetase (EC 6.3.2.2), no gene assigned.
- ATP + gamma-L-Glutamyl-L-cysteine + Glycine -> ADP + Reduced glutathione + H+ + phosphate in the cytosol. Glutathione Synthetase (EC 6.3.2.3), no gene assigned.
- 2 Reduced glutathione + NADP+ <-> Oxidized glutathione + H+ + NADPH in the cytosol. glutathione disulfide reductase (EC 1.8.1.7), encoded by CGSSP4595_RS06585.
- L-cysteinylglycine + L-glutamate -> Reduced glutathione + H2O in the cytosol. Gamma-glutamyltransferase (EC 2.3.2.2), no gene assigned.

Genes: CGSSP4595_RS08020, CGSSP4595_RS04025, CGSSP4595_RS06585